One subsystem of AGORA2 Escherichia coli O104 H4 str 11 02093, a genome-scale metabolic model of Escherichia coli O104 H4 str 11 02093, version 2.01: 1159 reactions (part 1 of 6).

reaction | equation | compartment | EC | gene rule | PMID
1,5-Diaminopentane diffusion extracellular to periplasm | 1,5-Diaminopentane [extracellular space] ⇌ 1,5-Diaminopentane [periplasm] | several | - | - | -
Lysine/Cadaverine antiporter, periplasmatic | 1,5-Diaminopentane [cytosol] + H+ [periplasm] + L-lysine [periplasm] ⇌ 1,5-Diaminopentane [periplasm] + H+ [cytosol] + L-lysine [cytosol] | several | - | - | -
L-lysine reversible transport via proton symport, periplasmatic | H+ [periplasm] + L-lysine [periplasm] ⇌ H+ [cytosol] + L-lysine [cytosol] | several | - | - | -
L-lysine transport out via proton antiport (cytoplasm to extracellular), periplasmatic | H+ [periplasm] + L-lysine [cytosol] → H+ [cytosol] + L-lysine [periplasm] | several | - | - | -
L-lysine diffusion extracellular to periplasm | L-lysine [extracellular space] ⇌ L-lysine [periplasm] | several | - | - | -
1,5-Diaminopentane (cadaverine) export, periplasmatic | 1,5-Diaminopentane [cytosol] → 1,5-Diaminopentane [periplasm] | several | - | - | -
1-hydroxy S-ibuprofen-glucuronide diffusion extracellular to periplasm | 1-hydroxy S-ibuprofen-glucuronide [extracellular space] ⇌ 1-hydroxy S-ibuprofen-glucuronide [periplasm] | several | - | - | -
Glucuronate transport in via proton symport (in),1-hydroxy S-ibuprofen-glucuronide, periplasmatic | 1-hydroxy S-ibuprofen-glucuronide [periplasm] + H+ [periplasm] → 1-hydroxy S-ibuprofen-glucuronide [cytosol] + H+ [cytosol] | several | - | - | -
beta-glucuronidase reaction product export,1-hydroxy S-ibuprofen, periplasmatic | 1-hydroxy S-ibuprofen [cytosol] → 1-hydroxy S-ibuprofen [periplasm] | several | - | - | -
1-hydroxy S-ibuprofen diffusion extracellular to periplasm | 1-hydroxy S-ibuprofen [extracellular space] ⇌ 1-hydroxy S-ibuprofen [periplasm] | several | - | - | -
1-OH-midazolam-glucuronide diffusion extracellular to periplasm | 1-OH-midazolam-glucuronide [extracellular space] ⇌ 1-OH-midazolam-glucuronide [periplasm] | several | - | - | -
Glucuronate transport in via proton symport 1-OH-midazolam-glucuronide, periplasmatic | 1-OH-midazolam-glucuronide [periplasm] + H+ [periplasm] → 1-OH-midazolam-glucuronide [cytosol] + H+ [cytosol] | several | - | - | -
beta-glucuronidase reaction product export 1-OH-midazolam, periplasmatic | 1-OH-midazolam [cytosol] → 1-OH-midazolam [periplasm] | several | - | - | -
1-OH-midazolam diffusion extracellular to periplasm | 1-OH-midazolam [extracellular space] ⇌ 1-OH-midazolam [periplasm] | several | - | - | -
2-Dehydro-3-deoxy-D-gluconate diffusion extracellular to periplasm | 2-Dehydro-3-deoxy-D-gluconate [extracellular space] ⇌ 2-Dehydro-3-deoxy-D-gluconate [periplasm] | several | - | - | -
2-dehydro-3-deoxy-D-gluconate transport via proton symport, reversible, periplasmatic | 2-Dehydro-3-deoxy-D-gluconate [periplasm] + H+ [periplasm] ⇌ 2-Dehydro-3-deoxy-D-gluconate [cytosol] + H+ [cytosol] | several | - | - | -
2-Demethylmenaquinone 8 diffusion extracellular to periplasm | 2-Demethylmenaquinone 8 [extracellular space] ⇌ 2-Demethylmenaquinone 8 [periplasm] | several | - | - | -
2-Demethylmenaquinone 8 uptake via ABC transporter, periplasmatic | 2-Demethylmenaquinone 8 [periplasm] + ATP [cytosol] + H2O [cytosol] → 2-Demethylmenaquinone 8 [cytosol] + ADP [cytosol] + H+ [cytosol] + phosphate [cytosol] | several | - | - | -
2-hydroxy-atorvastatin-acyl-glucuronide diffusion extracellular to periplasm | 2-hydroxy-atorvastatin-acyl-glucuronide [extracellular space] ⇌ 2-hydroxy-atorvastatin-acyl-glucuronide [periplasm] | several | - | - | -
Glucuronate transport in via proton symport 2-hydroxy-atorvastatin-acyl-glucuronide, periplasmatic | 2-hydroxy-atorvastatin-acyl-glucuronide [periplasm] + H+ [periplasm] → 2-hydroxy-atorvastatin-acyl-glucuronide [cytosol] + H+ [cytosol] | several | - | - | -
beta-glucuronidase reaction product export 2-hydroxy-atorvastatin-acid / ortho-hydroxy-atorvastatin acid, periplasmatic | 2-hydroxy-atorvastatin-acid / ortho-hydroxy-atorvastatin acid [cytosol] → 2-hydroxy-atorvastatin-acid / ortho-hydroxy-atorvastatin acid [periplasm] | several | - | - | -
2-hydroxy-atorvastatin-acid / ortho-hydroxy-atorvastatin acid diffusion extracellular to periplasm | 2-hydroxy-atorvastatin-acid / ortho-hydroxy-atorvastatin acid [extracellular space] ⇌ 2-hydroxy-atorvastatin-acid / ortho-hydroxy-atorvastatin acid [periplasm] | several | - | - | -
2-hydroxy-atorvastatin-lactone-glucuronide diffusion extracellular to periplasm | 2-hydroxy-atorvastatin-lactone-glucuronide [extracellular space] ⇌ 2-hydroxy-atorvastatin-lactone-glucuronide [periplasm] | several | - | - | -
Glucuronate transport in via proton symport 2-hydroxy-atorvastatin-lactone-glucuronide, periplasmatic | 2-hydroxy-atorvastatin-lactone-glucuronide [periplasm] + H+ [periplasm] → 2-hydroxy-atorvastatin-lactone-glucuronide [cytosol] + H+ [cytosol] | several | - | - | -
beta-glucuronidase reaction product export 2-hydroxy-atorvastatin-lactone / ortho-hydroxy-atorvastatin lactone, periplasmatic | 2-hydroxy-atorvastatin-lactone / ortho-hydroxy-atorvastatin lactone [cytosol] → 2-hydroxy-atorvastatin-lactone / ortho-hydroxy-atorvastatin lactone [periplasm] | several | - | - | -
2-hydroxy-atorvastatin-lactone / ortho-hydroxy-atorvastatin lactone diffusion extracellular to periplasm | 2-hydroxy-atorvastatin-lactone / ortho-hydroxy-atorvastatin lactone [extracellular space] ⇌ 2-hydroxy-atorvastatin-lactone / ortho-hydroxy-atorvastatin lactone [periplasm] | several | - | - | -
2-hydroxy S-ibuprofen-glucuronide diffusion extracellular to periplasm | 2-hydroxy S-ibuprofen-glucuronide [extracellular space] ⇌ 2-hydroxy S-ibuprofen-glucuronide [periplasm] | several | - | - | -
Glucuronate transport in via proton symport (in),2-hydroxy S-ibuprofen-glucuronide, periplasmatic | 2-hydroxy S-ibuprofen-glucuronide [periplasm] + H+ [periplasm] → 2-hydroxy S-ibuprofen-glucuronide [cytosol] + H+ [cytosol] | several | - | - | -
beta-glucuronidase reaction product export,2-hydroxy-S-ibuprofen, periplasmatic | 2-hydroxy-S-ibuprofen [cytosol] → 2-hydroxy-S-ibuprofen [periplasm] | several | - | - | -
2-hydroxy-S-ibuprofen diffusion extracellular to periplasm | 2-hydroxy-S-ibuprofen [extracellular space] ⇌ 2-hydroxy-S-ibuprofen [periplasm] | several | - | - | -
2-Oxobutanoate diffusion extracellular to periplasm | 2-Oxobutanoate [extracellular space] ⇌ 2-Oxobutanoate [periplasm] | several | - | - | -
2-Oxobutanoate transport via proton symport, reversible, periplasmatic | 2-Oxobutanoate [periplasm] + H+ [periplasm] ⇌ 2-Oxobutanoate [cytosol] + H+ [cytosol] | several | - | - | -
2-Hydroxy Carbamazepine Glucuronide diffusion extracellular to periplasm | 2-Hydroxy Carbamazepine Glucuronide [extracellular space] ⇌ 2-Hydroxy Carbamazepine Glucuronide [periplasm] | several | - | - | -
Glucuronate transport in via proton symport 2-Hydroxy Carbamazepine Glucuronide, periplasmatic | 2-Hydroxy Carbamazepine Glucuronide [periplasm] + H+ [periplasm] → 2-Hydroxy Carbamazepine Glucuronide [cytosol] + H+ [cytosol] | several | - | - | -
beta-glucuronidase reaction product export 2-Hydroxycarbamazepine, periplasmatic | 2-Hydroxycarbamazepine [cytosol] → 2-Hydroxycarbamazepine [periplasm] | several | - | - | -
2-Hydroxycarbamazepine diffusion extracellular to periplasm | 2-Hydroxycarbamazepine [extracellular space] ⇌ 2-Hydroxycarbamazepine [periplasm] | several | - | - | -
2-Hydroxymetronidazole Glucuronide diffusion extracellular to periplasm | 2-Hydroxymetronidazole Glucuronide [extracellular space] ⇌ 2-Hydroxymetronidazole Glucuronide [periplasm] | several | - | - | -
Glucuronate transport in via proton symport 2-Hydroxymetronidazole Glucuronide, periplasmatic | 2-Hydroxymetronidazole Glucuronide [periplasm] + H+ [periplasm] → 2-Hydroxymetronidazole Glucuronide [cytosol] + H+ [cytosol] | several | - | - | -
beta-glucuronidase reaction product export 2-Hydroxymetronidazole, periplasmatic | 2-Hydroxymetronidazole [cytosol] → 2-Hydroxymetronidazole [periplasm] | several | - | - | -
2-Hydroxymetronidazole diffusion extracellular to periplasm | 2-Hydroxymetronidazole [extracellular space] ⇌ 2-Hydroxymetronidazole [periplasm] | several | - | - | -
L-dopa diffusion extracellular to periplasm | L-dopa [extracellular space] ⇌ L-dopa [periplasm] | several | - | - | -
L-Dopa/Dopamine antiport, periplasmatic | L-dopa [periplasm] + Dopamine [cytosol] ⇌ L-dopa [cytosol] + Dopamine [periplasm] | several | - | - | -
Dopamine diffusion extracellular to periplasm | Dopamine [extracellular space] ⇌ Dopamine [periplasm] | several | - | - | -
3-hydroxy S-ibuprofen-glucuronide diffusion extracellular to periplasm | 3-hydroxy S-ibuprofen-glucuronide [extracellular space] ⇌ 3-hydroxy S-ibuprofen-glucuronide [periplasm] | several | - | - | -
Glucuronate transport in via proton symport (in),3-hydroxy S-ibuprofen-glucuronide, periplasmatic | 3-hydroxy S-ibuprofen-glucuronide [periplasm] + H+ [periplasm] → 3-hydroxy S-ibuprofen-glucuronide [cytosol] + H+ [cytosol] | several | - | - | -
beta-glucuronidase reaction product export,3-hydroxy S-ibuprofen, periplasmatic | 3-hydroxy S-ibuprofen [cytosol] → 3-hydroxy S-ibuprofen [periplasm] | several | - | - | -
3-hydroxy S-ibuprofen diffusion extracellular to periplasm | 3-hydroxy S-ibuprofen [extracellular space] ⇌ 3-hydroxy S-ibuprofen [periplasm] | several | - | - | -
beta-glucuronidase reaction product export 3-methoxy-acetaminophen, periplasmatic | 3-methoxy-acetaminophen [cytosol] → 3-methoxy-acetaminophen [periplasm] | several | - | - | -
3-methoxy-acetaminophen diffusion extracellular to periplasm | 3-methoxy-acetaminophen [extracellular space] ⇌ 3-methoxy-acetaminophen [periplasm] | several | - | - | -
3-Hydroxy Carbamazepine Glucuronide diffusion extracellular to periplasm | 3-Hydroxy Carbamazepine Glucuronide [extracellular space] ⇌ 3-Hydroxy Carbamazepine Glucuronide [periplasm] | several | - | - | -
Glucuronate transport in via proton symport 3-Hydroxy Carbamazepine Glucuronide, periplasmatic | 3-Hydroxy Carbamazepine Glucuronide [periplasm] + H+ [periplasm] → 3-Hydroxy Carbamazepine Glucuronide [cytosol] + H+ [cytosol] | several | - | - | -
beta-glucuronidase reaction product export 3-Hydroxycarbamazepine, periplasmatic | 3-Hydroxycarbamazepine [cytosol] → 3-Hydroxycarbamazepine [periplasm] | several | - | - | -
3-Hydroxycarbamazepine diffusion extracellular to periplasm | 3-Hydroxycarbamazepine [extracellular space] ⇌ 3-Hydroxycarbamazepine [periplasm] | several | - | - | -
3-Hydroxydesloratadine Glucuronide diffusion extracellular to periplasm | 3-Hydroxydesloratadine Glucuronide [extracellular space] ⇌ 3-Hydroxydesloratadine Glucuronide [periplasm] | several | - | - | -
Glucuronate transport in via proton symport 3-Hydroxydesloratadine Glucuronide, periplasmatic | 3-Hydroxydesloratadine Glucuronide [periplasm] + H+ [periplasm] → 3-Hydroxydesloratadine Glucuronide [cytosol] + H+ [cytosol] | several | - | - | -
beta-glucuronidase reaction product export 3-Hydroxydesloratadine, periplasmatic | 3-Hydroxydesloratadine [cytosol] → 3-Hydroxydesloratadine [periplasm] | several | - | - | -
3-Hydroxydesloratadine diffusion extracellular to periplasm | 3-Hydroxydesloratadine [extracellular space] ⇌ 3-Hydroxydesloratadine [periplasm] | several | - | - | -
3-Hydroxy N-Desethylamiodarone Glucuronide (3-Hydroxy_MDEA_Glc) (M15) diffusion extracellular to periplasm | 3-Hydroxy N-Desethylamiodarone Glucuronide (3-Hydroxy_MDEA_Glc) (M15) [extracellular space] ⇌ 3-Hydroxy N-Desethylamiodarone Glucuronide (3-Hydroxy_MDEA_Glc) (M15) [periplasm] | several | - | - | -
Glucuronate transport in via proton symport 3-Hydroxy N-Desethylamiodarone Glucuronide (3-Hydroxy_MDEA_Glc) (M15), periplasmatic | 3-Hydroxy N-Desethylamiodarone Glucuronide (3-Hydroxy_MDEA_Glc) (M15) [periplasm] + H+ [periplasm] → 3-Hydroxy N-Desethylamiodarone Glucuronide (3-Hydroxy_MDEA_Glc) (M15) [cytosol] + H+ [cytosol] | several | - | - | -
beta-glucuronidase reaction product export 3-Hydroxy N-Desethylamiodarone (3-Hydroxy_MDEA) (M8), periplasmatic | 3-Hydroxy N-Desethylamiodarone (3-Hydroxy_MDEA) (M8) [cytosol] → 3-Hydroxy N-Desethylamiodarone (3-Hydroxy_MDEA) (M8) [periplasm] | several | - | - | -
3-Hydroxy N-Desethylamiodarone (3-Hydroxy_MDEA) (M8) diffusion extracellular to periplasm | 3-Hydroxy N-Desethylamiodarone (3-Hydroxy_MDEA) (M8) [extracellular space] ⇌ 3-Hydroxy N-Desethylamiodarone (3-Hydroxy_MDEA) (M8) [periplasm] | several | - | - | -
3-Hydroxymorphinan O-Glucuronide diffusion extracellular to periplasm | 3-Hydroxymorphinan O-Glucuronide [extracellular space] ⇌ 3-Hydroxymorphinan O-Glucuronide [periplasm] | several | - | - | -
Glucuronate transport in via proton symport 3-Hydroxymorphinan O-Glucuronide, periplasmatic | 3-Hydroxymorphinan O-Glucuronide [periplasm] + H+ [periplasm] → 3-Hydroxymorphinan O-Glucuronide [cytosol] + H+ [cytosol] | several | - | - | -
beta-glucuronidase reaction product export 3-Hydroxymorphinan, periplasmatic | 3-Hydroxymorphinan [cytosol] → 3-Hydroxymorphinan [periplasm] | several | - | - | -
3-Hydroxymorphinan diffusion extracellular to periplasm | 3-Hydroxymorphinan [extracellular space] ⇌ 3-Hydroxymorphinan [periplasm] | several | - | - | -
4-Aminobutanoate diffusion extracellular to periplasm | 4-Aminobutanoate [extracellular space] ⇌ 4-Aminobutanoate [periplasm] | several | - | - | -
4-aminobutyrate reversible transport in via proton symport, irreversible, periplasmatic | 4-Aminobutanoate [periplasm] + H+ [periplasm] → 4-Aminobutanoate [cytosol] + H+ [cytosol] | several | - | - | -
4-aminobutyrate/glutamate antiport, periplasmatic | 4-Aminobutanoate [cytosol] + L-glutamate [periplasm] ⇌ 4-Aminobutanoate [periplasm] + L-glutamate [cytosol] | several | - | - | -
4-Aminobenzoate diffusion extracellular to periplasm | 4-Aminobenzoate [extracellular space] ⇌ 4-Aminobenzoate [periplasm] | several | - | - | -
4-aminobenzoic acid transport via proton symport, periplasmatic | 4-Aminobenzoate [periplasm] + H+ [periplasm] → 4-Aminobenzoate [cytosol] + H+ [cytosol] | several | - | - | -
4-Dehydroxytempol 1-O-Glucuronide diffusion extracellular to periplasm | 4-Dehydroxytempol 1-O-Glucuronide [extracellular space] ⇌ 4-Dehydroxytempol 1-O-Glucuronide [periplasm] | several | - | - | -
Glucuronate transport in via proton symport 4-Dehydroxytempol 1-O-Glucuronide, periplasmatic | 4-Dehydroxytempol 1-O-Glucuronide [periplasm] + H+ [periplasm] → 4-Dehydroxytempol 1-O-Glucuronide [cytosol] + H+ [cytosol] | several | - | - | -
beta-glucuronidase reaction product export 4-Dehydroxytempol, periplasmatic | 4-Dehydroxytempol [cytosol] → 4-Dehydroxytempol [periplasm] | several | - | - | -
4-Dehydroxytempol diffusion extracellular to periplasm | 4-Dehydroxytempol [extracellular space] ⇌ 4-Dehydroxytempol [periplasm] | several | - | - | -
4-OH-midazolam-glucuronide diffusion extracellular to periplasm | 4-OH-midazolam-glucuronide [extracellular space] ⇌ 4-OH-midazolam-glucuronide [periplasm] | several | - | - | -
Glucuronate transport in via proton symport 4-OH-midazolam-glucuronide, periplasmatic | 4-OH-midazolam-glucuronide [periplasm] + H+ [periplasm] → 4-OH-midazolam-glucuronide [cytosol] + H+ [cytosol] | several | - | - | -
(4-hydroxyphenyl)acetaldehyde diffusion extracellular to periplasm | (4-hydroxyphenyl)acetaldehyde [extracellular space] ⇌ (4-hydroxyphenyl)acetaldehyde [periplasm] | several | - | - | -
(4-hydroxyphenyl)acetaldehyde transport in via proton symport reversible, periplasmatic | (4-hydroxyphenyl)acetaldehyde [periplasm] + H+ [periplasm] ⇌ (4-hydroxyphenyl)acetaldehyde [cytosol] + H+ [cytosol] | several | - | - | -
beta-glucuronidase reaction product export 4-OH-midazolam, periplasmatic | 4-OH-midazolam [cytosol] → 4-OH-midazolam [periplasm] | several | - | - | -
4-OH-midazolam diffusion extracellular to periplasm | 4-OH-midazolam [extracellular space] ⇌ 4-OH-midazolam [periplasm] | several | - | - | -
4-Hydroxydiclofenac Glucuronide diffusion extracellular to periplasm | 4-Hydroxydiclofenac Glucuronide [extracellular space] ⇌ 4-Hydroxydiclofenac Glucuronide [periplasm] | several | - | - | -
Glucuronate transport in via proton symport 4-Hydroxydiclofenac Glucuronide, periplasmatic | 4-Hydroxydiclofenac Glucuronide [periplasm] + H+ [periplasm] → 4-Hydroxydiclofenac Glucuronide [cytosol] + H+ [cytosol] | several | - | - | -
beta-glucuronidase reaction product export 4-Hydroxydiclofenac, periplasmatic | 4-Hydroxydiclofenac [cytosol] → 4-Hydroxydiclofenac [periplasm] | several | - | - | -
4-Hydroxydiclofenac diffusion extracellular to periplasm | 4-Hydroxydiclofenac [extracellular space] ⇌ 4-Hydroxydiclofenac [periplasm] | several | - | - | -
4-Hydroxybenzyl Ketoprofen Glucuronide diffusion extracellular to periplasm | 4-Hydroxybenzyl Ketoprofen Glucuronide [extracellular space] ⇌ 4-Hydroxybenzyl Ketoprofen Glucuronide [periplasm] | several | - | - | -
Glucuronate transport in via proton symport 4-Hydroxybenzyl Ketoprofen Glucuronide, periplasmatic | 4-Hydroxybenzyl Ketoprofen Glucuronide [periplasm] + H+ [periplasm] → 4-Hydroxybenzyl Ketoprofen Glucuronide [cytosol] + H+ [cytosol] | several | - | - | -
beta-glucuronidase reaction product export 4-Hydroxybenzyl Ketoprofen, periplasmatic | 4-Hydroxybenzyl Ketoprofen [cytosol] → 4-Hydroxybenzyl Ketoprofen [periplasm] | several | - | - | -
4-Hydroxybenzyl Ketoprofen diffusion extracellular to periplasm | 4-Hydroxybenzyl Ketoprofen [extracellular space] ⇌ 4-Hydroxybenzyl Ketoprofen [periplasm] | several | - | - | -
4-Hydroxy Levamisole Glucuronide diffusion extracellular to periplasm | 4-Hydroxy Levamisole Glucuronide [extracellular space] ⇌ 4-Hydroxy Levamisole Glucuronide [periplasm] | several | - | - | -
Glucuronate transport in via proton symport 4-Hydroxy Levamisole Glucuronide, periplasmatic | 4-Hydroxy Levamisole Glucuronide [periplasm] + H+ [periplasm] → 4-Hydroxy Levamisole Glucuronide [cytosol] + H+ [cytosol] | several | - | - | -
beta-glucuronidase reaction product export 4-Hydroxy Levamisole (M1), periplasmatic | 4-Hydroxy Levamisole (M1) [cytosol] → 4-Hydroxy Levamisole (M1) [periplasm] | several | - | - | -
4-Hydroxy Levamisole (M1) diffusion extracellular to periplasm | 4-Hydroxy Levamisole (M1) [extracellular space] ⇌ 4-Hydroxy Levamisole (M1) [periplasm] | several | - | - | -
4-Hydroxymethamphetamine Glucuronide diffusion extracellular to periplasm | 4-Hydroxymethamphetamine Glucuronide [extracellular space] ⇌ 4-Hydroxymethamphetamine Glucuronide [periplasm] | several | - | - | -
Glucuronate transport in via proton symport 4-Hydroxymethamphetamine Glucuronide, periplasmatic | 4-Hydroxymethamphetamine Glucuronide [periplasm] + H+ [periplasm] → 4-Hydroxymethamphetamine Glucuronide [cytosol] + H+ [cytosol] | several | - | - | -
beta-glucuronidase reaction product export 4-Hydroxymethamphetamine, periplasmatic | 4-Hydroxymethamphetamine [cytosol] → 4-Hydroxymethamphetamine [periplasm] | several | - | - | -
4-Hydroxymethamphetamine diffusion extracellular to periplasm | 4-Hydroxymethamphetamine [extracellular space] ⇌ 4-Hydroxymethamphetamine [periplasm] | several | - | - | -
4-Hydroxypropranolol Glucuronide diffusion extracellular to periplasm | 4-Hydroxypropranolol Glucuronide [extracellular space] ⇌ 4-Hydroxypropranolol Glucuronide [periplasm] | several | - | - | -
Glucuronate transport in via proton symport 4-Hydroxypropranolol Glucuronide, periplasmatic | 4-Hydroxypropranolol Glucuronide [periplasm] + H+ [periplasm] → 4-Hydroxypropranolol Glucuronide [cytosol] + H+ [cytosol] | several | - | - | -
beta-glucuronidase reaction product export 4-Hydroxypropanolol, periplasmatic | 4-Hydroxypropanolol [cytosol] → 4-Hydroxypropanolol [periplasm] | several | - | - | -
4-Hydroxypropanolol diffusion extracellular to periplasm | 4-Hydroxypropanolol [extracellular space] ⇌ 4-Hydroxypropanolol [periplasm] | several | - | - | -
4-Hydroxy Triazolam Glucuronide diffusion extracellular to periplasm | 4-Hydroxy Triazolam Glucuronide [extracellular space] ⇌ 4-Hydroxy Triazolam Glucuronide [periplasm] | several | - | - | -
Glucuronate transport in via proton symport 4-Hydroxy Triazolam Glucuronide, periplasmatic | 4-Hydroxy Triazolam Glucuronide [periplasm] + H+ [periplasm] → 4-Hydroxy Triazolam Glucuronide [cytosol] + H+ [cytosol] | several | - | - | -
beta-glucuronidase reaction product export 4-Hydroxytriazolam, periplasmatic | 4-Hydroxytriazolam [cytosol] → 4-Hydroxytriazolam [periplasm] | several | - | - | -
4-Hydroxytriazolam diffusion extracellular to periplasm | 4-Hydroxytriazolam [extracellular space] ⇌ 4-Hydroxytriazolam [periplasm] | several | - | - | -
4-Hydroxyvoriconazole Glucuronide diffusion extracellular to periplasm | 4-Hydroxyvoriconazole Glucuronide [extracellular space] ⇌ 4-Hydroxyvoriconazole Glucuronide [periplasm] | several | - | - | -
Glucuronate transport in via proton symport 4-Hydroxyvoriconazole Glucuronide, periplasmatic | 4-Hydroxyvoriconazole Glucuronide [periplasm] + H+ [periplasm] → 4-Hydroxyvoriconazole Glucuronide [cytosol] + H+ [cytosol] | several | - | - | -
beta-glucuronidase reaction product export 4-Hydroxyvoriconazole, periplasmatic | 4-Hydroxyvoriconazole [cytosol] → 4-Hydroxyvoriconazole [periplasm] | several | - | - | -
4-Hydroxyvoriconazole diffusion extracellular to periplasm | 4-Hydroxyvoriconazole [extracellular space] ⇌ 4-Hydroxyvoriconazole [periplasm] | several | - | - | -
5-aminosalicylic acid (Mesalamine) diffusion extracellular to periplasm | 5-Aminosalicylic Acid (Mesalamine) [extracellular space] ⇌ 5-Aminosalicylic Acid (Mesalamine) [periplasm] | several | - | - | -
5-aminosalicylic acid permease, periplasmatic | 5-Aminosalicylic Acid (Mesalamine) [periplasm] ⇌ 5-Aminosalicylic Acid (Mesalamine) [cytosol] | several | - | - | -
5-Fluorouracil diffusion extracellular to periplasm | 5-Fluorouracil [extracellular space] ⇌ 5-Fluorouracil [periplasm] | several | - | - | -
5-Fluorouracil transport via Faciliated Diffusion, periplasmatic | 5-Fluorouracil [periplasm] ⇌ 5-Fluorouracil [cytosol] | several | - | - | -
5-Methyltetrahydrofolate diffusion extracellular to periplasm | 5-Methyltetrahydrofolate [extracellular space] ⇌ 5-Methyltetrahydrofolate [periplasm] | several | - | - | -
5-hydroxy-fluvastatin-glucuronide diffusion extracellular to periplasm | 5-hydroxy-fluvastatin-glucuronide [extracellular space] ⇌ 5-hydroxy-fluvastatin-glucuronide [periplasm] | several | - | - | -
Glucuronate transport in via proton symport 5-hydroxy-fluvastatin-glucuronide, periplasmatic | 5-hydroxy-fluvastatin-glucuronide [periplasm] + H+ [periplasm] → 5-hydroxy-fluvastatin-glucuronide [cytosol] + H+ [cytosol] | several | - | - | -
beta-glucuronidase reaction product export 5-hydroxy-fluvastatin, periplasmatic | 5-hydroxy-fluvastatin [cytosol] → 5-hydroxy-fluvastatin [periplasm] | several | - | - | -
5-hydroxy-fluvastatin diffusion extracellular to periplasm | 5-hydroxy-fluvastatin [extracellular space] ⇌ 5-hydroxy-fluvastatin [periplasm] | several | - | - | -
5-Hydroxy-Sulfapyridine-O-Glucuronide diffusion extracellular to periplasm | 5-Hydroxy-Sulfapyridine-O-Glucuronide [extracellular space] ⇌ 5-Hydroxy-Sulfapyridine-O-Glucuronide [periplasm] | several | - | - | -
Glucuronate transport in via proton symport 5-Hydroxy-Sulfapyridine-O-Glucuronide, periplasmatic | 5-Hydroxy-Sulfapyridine-O-Glucuronide [periplasm] + H+ [periplasm] → 5-Hydroxy-Sulfapyridine-O-Glucuronide [cytosol] + H+ [cytosol] | several | - | - | -
beta-glucuronidase reaction product export 5-Hydroxy-Sulfapyridine, periplasmatic | 5-Hydroxy-Sulfapyridine [cytosol] → 5-Hydroxy-Sulfapyridine [periplasm] | several | - | - | -
5-Hydroxy-Sulfapyridine diffusion extracellular to periplasm | 5-Hydroxy-Sulfapyridine [extracellular space] ⇌ 5-Hydroxy-Sulfapyridine [periplasm] | several | - | - | -
6-beta-OH-gliclazide-glucuronide diffusion extracellular to periplasm | 6-beta-OH-gliclazide-glucuronide [extracellular space] ⇌ 6-beta-OH-gliclazide-glucuronide [periplasm] | several | - | - | -
Glucuronate transport in via proton symport 6-beta-OH-gliclazide-glucuronide, periplasmatic | 6-beta-OH-gliclazide-glucuronide [periplasm] + H+ [periplasm] → 6-beta-OH-gliclazide-glucuronide [cytosol] + H+ [cytosol] | several | - | - | -
beta-glucuronidase reaction product export 6-beta-OH-gliclazide, periplasmatic | 6-beta-OH-gliclazide [cytosol] → 6-beta-OH-gliclazide [periplasm] | several | - | - | -
6-beta-OH-gliclazide diffusion extracellular to periplasm | 6-beta-OH-gliclazide [extracellular space] ⇌ 6-beta-OH-gliclazide [periplasm] | several | - | - | -
6-hydroxy-fluvastatin-glucuronide diffusion extracellular to periplasm | 6-hydroxy-fluvastatin-glucuronide [extracellular space] ⇌ 6-hydroxy-fluvastatin-glucuronide [periplasm] | several | - | - | -
Glucuronate transport in via proton symport 6-hydroxy-fluvastatin-glucuronide, periplasmatic | 6-hydroxy-fluvastatin-glucuronide [periplasm] + H+ [periplasm] → 6-hydroxy-fluvastatin-glucuronide [cytosol] + H+ [cytosol] | several | - | - | -
beta-glucuronidase reaction product export 6-hydroxy-fluvastatin, periplasmatic | 6-hydroxy-fluvastatin [cytosol] → 6-hydroxy-fluvastatin [periplasm] | several | - | - | -
6-hydroxy-fluvastatin diffusion extracellular to periplasm | 6-hydroxy-fluvastatin [extracellular space] ⇌ 6-hydroxy-fluvastatin [periplasm] | several | - | - | -
7-Aminoclonazepam diffusion extracellular to periplasm | 7-Aminoclonazepam [extracellular space] ⇌ 7-Aminoclonazepam [periplasm] | several | - | - | -
7-beta-OH-gliclazide-glucuronide diffusion extracellular to periplasm | 7-beta-OH-gliclazide-glucuronide [extracellular space] ⇌ 7-beta-OH-gliclazide-glucuronide [periplasm] | several | - | - | -
Glucuronate transport in via proton symport (in),7-beta-OH-gliclazide-glucuronide, periplasmatic | 7-beta-OH-gliclazide-glucuronide [periplasm] + H+ [periplasm] → 7-beta-OH-gliclazide-glucuronide [cytosol] + H+ [cytosol] | several | - | - | -
beta-glucuronidase reaction product export,7-beta-OH-gliclazide, periplasmatic | 7-beta-OH-gliclazide [cytosol] → 7-beta-OH-gliclazide [periplasm] | several | - | - | -
7-beta-OH-gliclazide diffusion extracellular to periplasm | 7-beta-OH-gliclazide [extracellular space] ⇌ 7-beta-OH-gliclazide [periplasm] | several | - | - | -
7-Dehydrochenodeoxycholate diffusion extracellular to periplasm | 7-Dehydrochenodeoxycholate [extracellular space] ⇌ 7-Dehydrochenodeoxycholate [periplasm] | several | - | - | -
3alpha,12alpha-Dihydroxy-7-oxo-5beta-cholanate diffusion extracellular to periplasm | 3alpha,12alpha-Dihydroxy-7-oxo-5beta-cholanate [extracellular space] ⇌ 3alpha,12alpha-Dihydroxy-7-oxo-5beta-cholanate [periplasm] | several | - | - | -
Bile acid transport, 7-Dehydrocholate, periplasmatic | 3alpha,12alpha-Dihydroxy-7-oxo-5beta-cholanate [periplasm] + H+ [periplasm] ⇌ 3alpha,12alpha-Dihydroxy-7-oxo-5beta-cholanate [cytosol] + H+ [cytosol] | several | - | - | -
7-hydroxy-Efavirenz Glucuronide diffusion extracellular to periplasm | 7-hydroxy-Efavirenz Glucuronide [extracellular space] ⇌ 7-hydroxy-Efavirenz Glucuronide [periplasm] | several | - | - | -
Glucuronate transport in via proton symport 7-hydroxy-Efavirenz Glucuronide, periplasmatic | 7-hydroxy-Efavirenz Glucuronide [periplasm] + H+ [periplasm] → 7-hydroxy-Efavirenz Glucuronide [cytosol] + H+ [cytosol] | several | - | - | -
beta-glucuronidase reaction product export 7-hydroxy-Efavirenz, periplasmatic | 7-hydroxy-Efavirenz [cytosol] → 7-hydroxy-Efavirenz [periplasm] | several | - | - | -
7-hydroxy-Efavirenz diffusion extracellular to periplasm | 7-hydroxy-Efavirenz [extracellular space] ⇌ 7-hydroxy-Efavirenz [periplasm] | several | - | - | -
8,14-Dihydroxyefavirenz Glucuronide diffusion extracellular to periplasm | 8,14-Dihydroxyefavirenz Glucuronide [extracellular space] ⇌ 8,14-Dihydroxyefavirenz Glucuronide [periplasm] | several | - | - | -
Glucuronate transport in via proton symport 8 14-Dihydroxyefavirenz Glucuronide, periplasmatic | 8,14-Dihydroxyefavirenz Glucuronide [periplasm] + H+ [periplasm] → 8,14-Dihydroxyefavirenz Glucuronide [cytosol] + H+ [cytosol] | several | - | - | -
beta-glucuronidase reaction product export 8 14-Dihydroxyefavirenz, periplasmatic | 8,14-Dihydroxyefavirenz [cytosol] → 8,14-Dihydroxyefavirenz [periplasm] | several | - | - | -
8,14-Dihydroxyefavirenz diffusion extracellular to periplasm | 8,14-Dihydroxyefavirenz [extracellular space] ⇌ 8,14-Dihydroxyefavirenz [periplasm] | several | - | - | -
8-hydroxy-Efavirenz Glucuronide diffusion extracellular to periplasm | 8-hydroxy-Efavirenz Glucuronide [extracellular space] ⇌ 8-hydroxy-Efavirenz Glucuronide [periplasm] | several | - | - | -
Glucuronate transport in via proton symport 8-hydroxy-Efavirenz Glucuronide, periplasmatic | 8-hydroxy-Efavirenz Glucuronide [periplasm] + H+ [periplasm] → 8-hydroxy-Efavirenz Glucuronide [cytosol] + H+ [cytosol] | several | - | - | -
beta-glucuronidase reaction product export 8-hydroxy-Efavirenz, periplasmatic | 8-hydroxy-Efavirenz [cytosol] → 8-hydroxy-Efavirenz [periplasm] | several | - | - | -
8-hydroxy-Efavirenz diffusion extracellular to periplasm | 8-hydroxy-Efavirenz [extracellular space] ⇌ 8-hydroxy-Efavirenz [periplasm] | several | - | - | -
N-Acetyl-5-Aminosalicylic Acid permease, periplasmatic | N-Acetyl-5-Aminosalicylic Acid [cytosol] ⇌ N-Acetyl-5-Aminosalicylic Acid [periplasm] | several | - | - | -
N-Acetyl-5-Aminosalicylic Acid diffusion extracellular to periplasm | N-Acetyl-5-Aminosalicylic Acid [extracellular space] ⇌ N-Acetyl-5-Aminosalicylic Acid [periplasm] | several | - | - | -
acetaldehyde diffusion extracellular to periplasm | Acetaldehyde [extracellular space] ⇌ Acetaldehyde [periplasm] | several | - | - | -
Acetaldehyde Reversible Transport, periplasmatic | Acetaldehyde [periplasm] ⇌ Acetaldehyde [cytosol] | several | - | - | -
N-acetyl-D-glucosamine diffusion extracellular to periplasm | N-acetyl-D-glucosamine [extracellular space] ⇌ N-acetyl-D-glucosamine [periplasm] | several | - | - | -
N-Acetyl-D-glucosamine transport via PEP:Pyr PTS, periplasmatic | N-acetyl-D-glucosamine [periplasm] + Phosphoenolpyruvate [cytosol] → N-acetyl-D-glucosamine 6-phosphate(2-) [cytosol] + Pyruvate [cytosol] | several | - | - | -
N-Acetylisoniazid permease, periplasmatic | N-Acetylisoniazid [cytosol] ⇌ N-Acetylisoniazid [periplasm] | several | - | - | -
N-Acetylisoniazid diffusion extracellular to periplasm | N-Acetylisoniazid [extracellular space] ⇌ N-Acetylisoniazid [periplasm] | several | - | - | -
Acetaminophen glucuronide diffusion extracellular to periplasm | Acetaminophen glucuronide [extracellular space] ⇌ Acetaminophen glucuronide [periplasm] | several | - | - | -
Glucuronate transport in via proton symport Acetaminophen glucuronide, periplasmatic | Acetaminophen glucuronide [periplasm] + H+ [periplasm] → Acetaminophen glucuronide [cytosol] + H+ [cytosol] | several | - | - | -
Acetaminophen Glucuronide diffusion extracellular to periplasm | Acetaminophen Glucuronide [extracellular space] ⇌ Acetaminophen Glucuronide [periplasm] | several | - | - | -
Glucuronate transport in via proton symport Acetaminophen Glucuronide, periplasmatic | Acetaminophen Glucuronide [periplasm] + H+ [periplasm] → Acetaminophen Glucuronide [cytosol] + H+ [cytosol] | several | - | - | -
beta-glucuronidase reaction product export Acetaminophen, periplasmatic | acetaminophen/ paracetamol [cytosol] → acetaminophen/ paracetamol [periplasm] | several | - | - | -
acetaminophen/ paracetamol diffusion extracellular to periplasm | acetaminophen/ paracetamol [extracellular space] ⇌ acetaminophen/ paracetamol [periplasm] | several | - | - | -
Acetyl 4-Aminobenzoylglycine Glucuronide diffusion extracellular to periplasm | Acetyl 4-Aminobenzoylglycine Glucuronide [extracellular space] ⇌ Acetyl 4-Aminobenzoylglycine Glucuronide [periplasm] | several | - | - | -
Glucuronate transport in via proton symport Acetyl 4-Aminobenzoylglycine Glucuronide, periplasmatic | Acetyl 4-Aminobenzoylglycine Glucuronide [periplasm] + H+ [periplasm] → Acetyl 4-Aminobenzoylglycine Glucuronide [cytosol] + H+ [cytosol] | several | - | - | -
beta-glucuronidase reaction product export Acetyl 4-Aminobenzoylglycine, periplasmatic | Acetyl 4-Aminobenzoylglycine [cytosol] → Acetyl 4-Aminobenzoylglycine [periplasm] | several | - | - | -
Acetyl 4-Aminobenzoylglycine diffusion extracellular to periplasm | Acetyl 4-Aminobenzoylglycine [extracellular space] ⇌ Acetyl 4-Aminobenzoylglycine [periplasm] | several | - | - | -
acetate diffusion extracellular to periplasm | Acetate [extracellular space] ⇌ Acetate [periplasm] | several | - | - | -
acetate transporter, periplasmatic | Acetate [periplasm] ⇌ Acetate [cytosol] | several | - | - | -
Adenosine diffusion extracellular to periplasm | Adenosine [extracellular space] ⇌ Adenosine [periplasm] | several | - | - | -
Adenosine Transport Cnt3, periplasmatic | Adenosine [periplasm] + H+ [periplasm] ⇌ Adenosine [cytosol] + H+ [cytosol] | several | - | - | -
Adenosylcobalamin diffusion extracellular to periplasm | Adenosylcobalamin [extracellular space] ⇌ Adenosylcobalamin [periplasm] | several | - | - | -
Adenosylcobalamin transport via ABC system, periplasmatic | Adenosylcobalamin [periplasm] + ATP [cytosol] + H2O [cytosol] → Adenosylcobalamin [cytosol] + ADP [cytosol] + H+ [cytosol] + phosphate [cytosol] | several | - | - | -
Release of B12 by SIMPle Diffusion, periplasmatic | Adenosylcobalamin [cytosol] → Adenosylcobalamin [periplasm] | several | - | - | -
2-Oxoglutarate diffusion extracellular to periplasm | 2-Oxoglutarate [extracellular space] ⇌ 2-Oxoglutarate [periplasm] | several | - | - | -
2-oxoglutarate reversible transport via symport, periplasmatic | 2-Oxoglutarate [periplasm] + H+ [periplasm] ⇌ 2-Oxoglutarate [cytosol] + H+ [cytosol] | several | - | - | -
L-alanyl-L-aspartate diffusion extracellular to periplasm | L-alanyl-L-aspartate [extracellular space] ⇌ L-alanyl-L-aspartate [periplasm] | several | - | - | -
L-alanyl-L-aspartate transport via ABC system, periplasmatic | L-alanyl-L-aspartate [periplasm] + ATP [cytosol] + H2O [cytosol] → ADP [cytosol] + L-alanyl-L-aspartate [cytosol] + H+ [cytosol] + phosphate [cytosol] | several | - | - | -
L-alanyl-L-glutamine diffusion extracellular to periplasm | L-alanyl-L-glutamine [extracellular space] ⇌ L-alanyl-L-glutamine [periplasm] | several | - | - | -

Subsystem: Transport, periplasmatic